Rubrobacter xylanophilus DSM 9941 (ModelSEED/ProjectNotebooks): Propanoate metabolism
Organism: Rubrobacter xylanophilus DSM 9941
7 reactions and 10 genes.
The model file names no subsystems; reactions are grouped by the subsystem or pathway that their identifiers have in BiGG, VMH, KEGG or MetaCyc, so a group may be only a fragment of its pathway.

1. Propanoate:CoA ligase (AMP-forming), EC 6.2.1.1, 6.2.1.17
   Propinol adenylate + PPi => H+ + ATP + Propionate  (cytosol)
   Genes: peg_1561 or peg_783 or peg_2200 or peg_1555

2. Propanoate:CoA ligase (ADP-forming), EC 6.2.1.13
   ATP + CoA + Propionate <=> ADP + Phosphate + Propionyl-CoA  (cytosol)
   Genes: peg_1561 or peg_783 or peg_2200 or peg_1545 or peg_1555

3. acetyl-CoA:phosphate acetyltransferase, EC 2.3.1.-, 2.3.1.222, 2.3.1.8
   H+ + Phosphate + Propionyl-CoA <=> Propionyl phosphate + CoA  (cytosol)
   Genes: peg_1179

4. 2-Methylcitrate oxaloacetate-lyase, EC 2.3.3.5, 4.1.3.31
   Propionyl-CoA + Oxaloacetate + H2O => H+ + 2-Methylcitrate + CoA  (cytosol)
   Genes: peg_2109

5. 2-Hydroxybutane-1,2,3-tricarboxylate hydro-lyase, EC 4.2.1.79
   2-Methylcitrate <=> cis-2-Methylaconitate + H2O  (cytosol)
   Genes: peg_2110 or peg_2233

6. Propinol adenylate:CoA ligase (AMP-forming), EC 6.2.1.1, 6.2.1.17
   Propinol adenylate + CoA => AMP + Propionyl-CoA  (cytosol)
   Genes: peg_1561 or peg_783 or peg_2200 or peg_1555

7. (2S,3R)-3-Hydroxybutane-1,2,3-tricarboxylate pyruvate-lyase, EC 4.1.3.30
   Methylisocitrate <=> Pyruvate + Succinate  (cytosol)
   Genes: peg_2108